One subsystem of Lactobacillus jensenii IM11 (Tjmoutinho/Lactobacillus), a genome-scale metabolic model of Lactobacillus jensenii IM11: 4 reactions and 5 genes.
The model file names no subsystems; reactions are grouped by the subsystem or pathway that their identifiers have in BiGG, VMH, KEGG or MetaCyc, so a group may be only a fragment of its pathway.

1. Palmitoyl-CoA:retinol O-acyltransferase, EC 2.3.1.76
   Palmitoyl-CoA + Retinol ⇌ CoA + Retinol palmitate  (cytosol)
   Genes: 1434652_._3_._peg_._492

2. Acyl-CoA:retinol O-acyltransferase, EC 2.3.1.76
   Retinol + Acyl-CoA ⇌ CoA + H+ + Retinyl ester  (cytosol)
   Genes: 1434652_._3_._peg_._492

3. Retinol:NAD+ oxidoreductase, EC 1.1.1.1, 1.1.1.105
   NAD + Retinol ⇌ NADH + H+ + Retinal  (cytosol)
   Genes: 1434652_._3_._peg_._265 or 1434652_._3_._peg_._95 or 1434652_._3_._peg_._96 or 1434652_._3_._peg_._97

4. Palmitoyl-CoA:retinol O-acyltransferase, EC 2.3.1.76
   Palmitoyl-CoA + 11-cis-Retinol ⇌ CoA + 11-cis-Retinyl palmitate  (cytosol)
   Genes: 1434652_._3_._peg_._492

Subsystem: Retinol metabolism